Cardiolipin Biosynthesis CL(14:0/18:2(9Z,11Z)/i-20:0/25:0) (SMP0201083, PW202776)

Organism: Homo sapiens
Category: Metabolic

Summary
Cardiolipin (CL) is an important component of the inner mitochondrial membrane where it constitutes about 20% of the total lipid composition. It is essential for the optimal function of numerous enzymes that are involved in mitochondrial energy metabolism (Wikipedia). Cardiolipin biosynthesis occurs mainly in the mitochondria, but there also exists an alternative synthesis route for CDP-diacylglycerol that takes place in the endoplasmic reticulum. This second route may supplement this pathway. All membrane-localized enzymes are coloured dark green in the image. First, dihydroxyacetone phosphate (or glycerone phosphate) from glycolysis is used by the cytosolic enzyme glycerol-3-phosphate dehydrogenase [NAD(+)] to synthesize sn-glycerol 3-phosphate. Second, the mitochondrial outer membrane enzyme glycerol-3-phosphate acyltransferase esterifies an acyl-group to the sn-1 position of sn-glycerol 3-phosphate to form 1-acyl-sn-glycerol 3-phosphate (lysophosphatidic acid or LPA). Third, the enzyme 1-acyl-sn-glycerol-3-phosphate acyltransferase converts LPA into phosphatidic acid (PA or 1,2-diacyl-sn-glycerol 3-phosphate) by esterifying an acyl-group to the sn-2 position of the glycerol backbone. PA is then transferred to the inner mitochondrial membrane to continue cardiolipin synthesis. Fourth, magnesium-dependent phosphatidate cytidylyltransferase catalyzes the conversion of PA into CDP-diacylglycerol. Fifth, CDP-diacylglycerol--glycerol-3-phosphate 3-phosphatidyltransferase synthesizes phosphatidylglycerophosphate (PGP). Sixth, phosphatidylglycerophosphatase and protein-tyrosine phosphatase dephosphorylates PGP to form phosphatidylglycerol (PG). Last, cardiolipin synthase catalyzes the synthesis of cardiolipin by transferring a phosphatidyl group from a second CDP-diacylglycerol to PG. It requires a divalent metal cation cofactor.

References
PMID 16678169, PMID 21173190, PMID 22409430, PMID 16460752, PMID 24549054, PMID 7772607, PMID 14702039, PMID 17974005